AGORA2 Blautia torques ERR2221189: Fatty acid synthesis
Organism: Blautia torques ERR2221189
92 reactions and 5 genes.

1. 10-methyl-undecanoyl-ACPmalonyl-[acyl-carrier-protein] C-acyltransferase (decarboxylating) (3OAS10M11), EC 2.3.1.41
   10-methyl-undecanoyl-ACP + H+ + Malonyl-[acyl-carrier protein] -> 12-methyl-3-oxo-tridecanoyl-ACP + acyl carrier protein + CO2  (cytosol)
   Genes: ERR2221189.contigs.RAST.CDS.2078 and ERR2221189.contigs.RAST.CDS.2073
   MetaNetX MNXR47572

2. 12-methyl-3-oxo-tridecanoyl-ACPNADP+ oxidoreductase (3OAR12M13), EC 1.1.1.100
   12-methyl-3-oxo-tridecanoyl-ACP + H+ + NADPH <-> 12-methyl-3-hydroxy-tridecanoyl-ACP + NADP+  (cytosol)
   Genes: ERR2221189.contigs.RAST.CDS.2074 or ERR2221189.contigs.RAST.CDS.1249 or ERR2221189.contigs.RAST.CDS.267
   MetaNetX MNXR27700

3. 12-methyl-tridecanoyl-ACPmalonyl-[acyl-carrier-protein] C-acyltransferase (decarboxylating) (3OAS12M13), EC 2.3.1.41
   12-methyl-tridecanoyl-ACP + H+ + Malonyl-[acyl-carrier protein] -> 14-methyl-3-oxo-pentadecanoyl-ACP + acyl carrier protein + CO2  (cytosol)
   Genes: ERR2221189.contigs.RAST.CDS.2073 and ERR2221189.contigs.RAST.CDS.2078
   MetaNetX MNXR47573

4. 14-methyl-3-oxo-pentadecanoyl-ACPNADP+ oxidoreductase (3OAR14M15), EC 1.1.1.100
   14-methyl-3-oxo-pentadecanoyl-ACP + H+ + NADPH <-> 14-methyl-3-hydroxy-pentadecanoyl-ACP + NADP+  (cytosol)
   Genes: ERR2221189.contigs.RAST.CDS.267 or ERR2221189.contigs.RAST.CDS.1249 or ERR2221189.contigs.RAST.CDS.2074
   MetaNetX MNXR27704

5. 2-methylpropionyl-ACPmalonyl-[acyl-carrier-protein] C-acyltransferase (decarboxylating) (3OAS2M3), EC 2.3.1.41
   2-methylpropionyl-ACP,isobutyryl-ACP + H+ + Malonyl-[acyl-carrier protein] -> 4-methyl-3-oxo-pentanoyl-ACP + acyl carrier protein + CO2  (cytosol)
   Genes: ERR2221189.contigs.RAST.CDS.2078 and ERR2221189.contigs.RAST.CDS.2073
   MetaNetX MNXR47568

6. 4-methyl-3-oxo-pentanoyl-ACPNADP+ oxidoreductase (3OAR4M5), EC 1.1.1.100
   4-methyl-3-oxo-pentanoyl-ACP + H+ + NADPH <-> 4-methyl-3-hydroxy-pentanoyl-ACP + NADP+  (cytosol)
   Genes: ERR2221189.contigs.RAST.CDS.267 or ERR2221189.contigs.RAST.CDS.1249 or ERR2221189.contigs.RAST.CDS.2074
   MetaNetX MNXR27684

7. 3-methylbutanoyl-ACPmalonyl-[acyl-carrier-protein] C-acyltransferase (decarboxylating) (3OAS3M4), EC 2.3.1.41
   3-methylbutanoyl-ACP,isovaleryl-ACP + H+ + Malonyl-[acyl-carrier protein] -> 5-methyl-3-oxo-hexanoyl-ACP + acyl carrier protein + CO2  (cytosol)
   Genes: ERR2221189.contigs.RAST.CDS.2078 and ERR2221189.contigs.RAST.CDS.2073
   MetaNetX MNXR47561

8. 5-methyl-3-oxo-hexanoyl-ACPNADP+ oxidoreductase (3OAR5M6), EC 1.1.1.100
   5-methyl-3-oxo-hexanoyl-ACP + H+ + NADPH <-> 5-methyl-3-hydroxy-hexanoyl-ACP + NADP+  (cytosol)
   Genes: ERR2221189.contigs.RAST.CDS.2074 or ERR2221189.contigs.RAST.CDS.1249 or ERR2221189.contigs.RAST.CDS.267
   MetaNetX MNXR27659

9. 5-methyl-3-hydroxy-hexanoyl-ACP hydro-lyase (3HAD5M6), EC 4.2.1.59
   5-methyl-3-hydroxy-hexanoyl-ACP -> 5-methyl-trans-hex-2-enoyl-ACP + H2O  (cytosol)
   MetaNetX MNXR27660

10. 5mthex2eACP[c][e]:nad[c]P+ oxidoreductase (A-specific) (EAR5M6), EC 1.3.1.10
   5-methyl-trans-hex-2-enoyl-ACP + H+ + NADPH -> 5-methyl-hexanoyl-ACP + NADP+  (cytosol)
   MetaNetX MNXR27661

11. 5-methyl-hexanoyl-ACPmalonyl-[acyl-carrier-protein] C-acyltransferase (decarboxylating) (3OAS5M6), EC 2.3.1.41
   5-methyl-hexanoyl-ACP + H+ + Malonyl-[acyl-carrier protein] -> 7-methyl-3-oxo-octanoyl-ACP + acyl carrier protein + CO2  (cytosol)
   Genes: ERR2221189.contigs.RAST.CDS.2078 and ERR2221189.contigs.RAST.CDS.2073
   MetaNetX MNXR47562

12. 7-methyl-3-oxo-octanoyl-ACPNADP+ oxidoreductase (3OAR7M8), EC 1.1.1.100
   7-methyl-3-oxo-octanoyl-ACP + H+ + NADPH <-> 7-methyl-3-hydroxy-octanoyl-ACP + NADP+  (cytosol)
   Genes: ERR2221189.contigs.RAST.CDS.1249 or ERR2221189.contigs.RAST.CDS.267 or ERR2221189.contigs.RAST.CDS.2074
   MetaNetX MNXR27663

13. 7-methyl-3-hydroxy-octanoyl-ACP hydro-lyase (3HAD7M8), EC 4.2.1.59
   7-methyl-3-hydroxy-octanoyl-ACP -> 7-methyl-trans-oct-2-enoyl-ACP + H2O  (cytosol)
   MetaNetX MNXR27664

14. 7mtoct2eACP[c][e]:nad[c]P+ oxidoreductase (A-specific) (EAR7M8), EC 1.3.1.10
   7-methyl-trans-oct-2-enoyl-ACP + H+ + NADPH -> 7-methyl-octanoyl-ACP + NADP+  (cytosol)
   MetaNetX MNXR27665

15. 7-methyl-octanoyl-ACPmalonyl-[acyl-carrier-protein] C-acyltransferase (decarboxylating) (3OAS7M8), EC 2.3.1.41
   7-methyl-octanoyl-ACP + H+ + Malonyl-[acyl-carrier protein] -> 9-methyl-3-oxo-decanoyl-ACP + acyl carrier protein + CO2  (cytosol)
   Genes: ERR2221189.contigs.RAST.CDS.2078 and ERR2221189.contigs.RAST.CDS.2073
   MetaNetX MNXR47563

16. 9-methyl-3-oxo-decanoyl-ACPNADP+ oxidoreductase (3OAR9M10), EC 1.1.1.100
   9-methyl-3-oxo-decanoyl-ACP + H+ + NADPH <-> 9-methyl-3-hydroxy-decanoyl-ACP + NADP+  (cytosol)
   Genes: ERR2221189.contigs.RAST.CDS.267 or ERR2221189.contigs.RAST.CDS.1249 or ERR2221189.contigs.RAST.CDS.2074
   MetaNetX MNXR27667

17. 9-methyl-3-hydroxy-decanoyl-ACP hydro-lyase (3HAD9M10), EC 4.2.1.59
   9-methyl-3-hydroxy-decanoyl-ACP -> 9-methyl-trans-dec-2-enoyl-ACP + H2O  (cytosol)
   MetaNetX MNXR27668

18. 9-methyl-trans-dec-2-enoyl-ACPNAD+ oxidoreductase (A-specific) (EAR9M10x), EC 1.3.1.9
   9-methyl-trans-dec-2-enoyl-ACP + H+ + NADH -> 9-methyl-decanoyl-ACP + NAD+  (cytosol)
   MetaNetX MNXR27715

19. 9-methyl-decanoyl-ACPmalonyl-[acyl-carrier-protein] C-acyltransferase (decarboxylating) (3OAS9M10), EC 2.3.1.41
   9-methyl-decanoyl-ACP + H+ + Malonyl-[acyl-carrier protein] -> 11-methyl-3-oxo-dodecanoyl-ACP + acyl carrier protein + CO2  (cytosol)
   Genes: ERR2221189.contigs.RAST.CDS.2073 and ERR2221189.contigs.RAST.CDS.2078
   MetaNetX MNXR47564

20. 11-methyl-3-oxo-dodecanoyl-ACPNADP+ oxidoreductase (3OAR11M12), EC 1.1.1.100
   11-methyl-3-oxo-dodecanoyl-ACP + H+ + NADPH <-> 11-methyl-3-hydroxy-dodecanoyl-ACP + NADP+  (cytosol)
   Genes: ERR2221189.contigs.RAST.CDS.2074 or ERR2221189.contigs.RAST.CDS.267 or ERR2221189.contigs.RAST.CDS.1249
   MetaNetX MNXR27671

21. 11-methyl-3-hydroxy-dodecanoyl-ACP hydro-lyase (3HAD11M12), EC 4.2.1.59
   11-methyl-3-hydroxy-dodecanoyl-ACP -> 11-methyl-trans-dodec-2-enoyl-ACP + H2O  (cytosol)
   MetaNetX MNXR27672

22. 11-methyl-trans-dodec-2-enoyl-ACPNAD+ oxidoreductase (A-specific) (EAR11M12x), EC 1.3.1.9
   11-methyl-trans-dodec-2-enoyl-ACP + H+ + NADH -> 11-methyl-dodecanoyl-ACP + NAD+  (cytosol)
   MetaNetX MNXR27716

23. 11-methyl-dodecanoyl-ACPmalonyl-[acyl-carrier-protein] C-acyltransferase (decarboxylating) (3OAS11M12), EC 2.3.1.41
   11-methyl-dodecanoyl-ACP + H+ + Malonyl-[acyl-carrier protein] -> 13-methyl-3-oxo-tetra-decanoyl-ACP + acyl carrier protein + CO2  (cytosol)
   Genes: ERR2221189.contigs.RAST.CDS.2073 and ERR2221189.contigs.RAST.CDS.2078
   MetaNetX MNXR47565

24. 13-methyl-3-oxo-tetra-decanoyl-ACPNADP+ oxidoreductase (3OAR13M14), EC 1.1.1.100
   13-methyl-3-oxo-tetra-decanoyl-ACP + H+ + NADPH <-> 13-methyl-3-hydroxy-tetra-decanoyl-ACP + NADP+  (cytosol)
   Genes: ERR2221189.contigs.RAST.CDS.1249 or ERR2221189.contigs.RAST.CDS.267 or ERR2221189.contigs.RAST.CDS.2074
   MetaNetX MNXR27675

25. 13-methyl-3-hydroxy-tetra-decanoyl-ACP hydro-lyase (3HAD13M14), EC 4.2.1.59
   13-methyl-3-hydroxy-tetra-decanoyl-ACP -> 13-methyl-trans-tetra-dec-2-enoyl-ACP + H2O  (cytosol)
   MetaNetX MNXR27676

26. 13-methyl-trans-tetra-dec-2-enoyl-ACPNAD+ oxidoreductase (A-specific) (EAR13M14x), EC 1.3.1.9
   13-methyl-trans-tetra-dec-2-enoyl-ACP + H+ + NADH -> 13-methyl-tetra-decanoyl-ACP + NAD+  (cytosol)
   MetaNetX MNXR27717

27. 13-methyl-tetra-decanoyl-ACPmalonyl-[acyl-carrier-protein] C-acyltransferase (decarboxylating) (3OAS13M14), EC 2.3.1.41
   13-methyl-tetra-decanoyl-ACP + H+ + Malonyl-[acyl-carrier protein] -> 15-methyl-3-oxo-hexa-decanoyl-ACP + acyl carrier protein + CO2  (cytosol)
   Genes: ERR2221189.contigs.RAST.CDS.2078 and ERR2221189.contigs.RAST.CDS.2073
   MetaNetX MNXR47566

28. 15-methyl-3-oxo-hexa-decanoyl-ACPNADP+ oxidoreductase (3OAR15M16), EC 1.1.1.100
   15-methyl-3-oxo-hexa-decanoyl-ACP + H+ + NADPH <-> 15-methyl-3-hydroxy-hexa-decanoyl-ACP + NADP+  (cytosol)
   Genes: ERR2221189.contigs.RAST.CDS.2074 or ERR2221189.contigs.RAST.CDS.267 or ERR2221189.contigs.RAST.CDS.1249
   MetaNetX MNXR27679

29. 15-methyl-3-hydroxy-hexa-decanoyl-ACP hydro-lyase (3HAD15M16), EC 4.2.1.59
   15-methyl-3-hydroxy-hexa-decanoyl-ACP -> 15-methyl-trans-hexa-dec-2-enoyl-ACP + H2O  (cytosol)
   MetaNetX MNXR27680

30. 15mtpalm2eACP[c][e]:nad[c]P+ oxidoreductase (A-specific) (EAR15M16), EC 1.3.1.10
   15-methyl-trans-hexa-dec-2-enoyl-ACP + H+ + NADPH -> 15-methyl-hexa-decanoyl-ACP + NADP+  (cytosol)
   MetaNetX MNXR27681

31. 4-methyl-3-oxo-hexanoyl-ACPmalonyl-[acyl-carrier-protein] C-acyltransferase (decarboxylating) (3OAS4M3O6), EC 2.3.1.41
   2-methylbutanoyl-ACP,2-methylbutyryl-ACP + H+ + Malonyl-[acyl-carrier protein] -> 4-methyl-3-oxo-hexanoyl-ACP + acyl carrier protein + CO2  (cytosol)
   Genes: ERR2221189.contigs.RAST.CDS.2073 and ERR2221189.contigs.RAST.CDS.2078
   MetaNetX MNXR47554

32. 4-methyl-3-oxo-hexanoyl-ACPNADP+ oxidoreductase (3OAR4M6), EC 1.1.1.100
   4-methyl-3-oxo-hexanoyl-ACP + H+ + NADPH <-> 4-methyl-3-hydroxy-hexanoyl-ACP + NADP+  (cytosol)
   Genes: ERR2221189.contigs.RAST.CDS.1249 or ERR2221189.contigs.RAST.CDS.267 or ERR2221189.contigs.RAST.CDS.2074
   MetaNetX MNXR27634

33. 4-methyl-3-hydroxy-hexanoyl-ACP hydro-lyase (3HAD4M6), EC 4.2.1.59
   4-methyl-3-hydroxy-hexanoyl-ACP -> 4-methyl-trans-hex-2-enoyl-ACP + H2O  (cytosol)
   MetaNetX MNXR27635

34. 4mthex2eACP[c][e]:nad[c]P+ oxidoreductase (A-specific) (EAR4M6), EC 1.3.1.10
   4-methyl-trans-hex-2-enoyl-ACP + H+ + NADPH -> 4-methyl-hexanoyl-ACP + NADP+  (cytosol)
   MetaNetX MNXR27636

35. 4-methyl-hexanoyl-ACPmalonyl-[acyl-carrier-protein] C-acyltransferase (decarboxylating) (3OAS4M6), EC 2.3.1.41
   4-methyl-hexanoyl-ACP + H+ + Malonyl-[acyl-carrier protein] -> 6-methyl-3-oxo-octanoyl-ACP + acyl carrier protein + CO2  (cytosol)
   Genes: ERR2221189.contigs.RAST.CDS.2078 and ERR2221189.contigs.RAST.CDS.2073
   MetaNetX MNXR47555

36. 6-methyl-3-oxo-octanoyl-ACPNADP+ oxidoreductase (3OAR6M8), EC 1.1.1.100
   6-methyl-3-oxo-octanoyl-ACP + H+ + NADPH <-> 6-methyl-3-hydroxy-octanoyl-ACP + NADP+  (cytosol)
   Genes: ERR2221189.contigs.RAST.CDS.2074 or ERR2221189.contigs.RAST.CDS.267 or ERR2221189.contigs.RAST.CDS.1249
   MetaNetX MNXR27638

37. 6-methyl-3-hydroxy-octanoyl-ACP hydro-lyase (3HAD6M8), EC 4.2.1.59
   6-methyl-3-hydroxy-octanoyl-ACP -> 6-methyl-trans-oct-2-enoyl-ACP + H2O  (cytosol)
   MetaNetX MNXR27639

38. 6-methyl-trans-oct-2-enoyl-ACPNAD+ oxidoreductase (A-specific) (EAR6M8x), EC 1.3.1.9
   6-methyl-trans-oct-2-enoyl-ACP + H+ + NADH -> 6-methyl-octanoyl-ACP + NAD+  (cytosol)
   MetaNetX MNXR27708

39. 6-methyl-octanoyl-ACPmalonyl-[acyl-carrier-protein] C-acyltransferase (decarboxylating) (3OAS6M8), EC 2.3.1.41
   6-methyl-octanoyl-ACP + H+ + Malonyl-[acyl-carrier protein] -> 8-methyl-3-oxo-decanoyl-ACP + acyl carrier protein + CO2  (cytosol)
   Genes: ERR2221189.contigs.RAST.CDS.2078 and ERR2221189.contigs.RAST.CDS.2073
   MetaNetX MNXR47556

40. 8-methyl-3-oxo-decanoyl-ACPNADP+ oxidoreductase (3OAR8M10), EC 1.1.1.100
   8-methyl-3-oxo-decanoyl-ACP + H+ + NADPH <-> 8-methyl-3-hydroxy-decanoyl-ACP + NADP+  (cytosol)
   Genes: ERR2221189.contigs.RAST.CDS.1249 or ERR2221189.contigs.RAST.CDS.267 or ERR2221189.contigs.RAST.CDS.2074
   MetaNetX MNXR27642

41. 8-methyl-3-hydroxy-decanoyl-ACP hydro-lyase (3HAD8M10), EC 4.2.1.59
   8-methyl-3-hydroxy-decanoyl-ACP -> 8-methyl-trans-dec-2-enoyl-ACP + H2O  (cytosol)
   MetaNetX MNXR27643

42. 8-methyl-trans-dec-2-enoyl-ACPNAD+ oxidoreductase (A-specific) (EAR8M10x), EC 1.3.1.9
   8-methyl-trans-dec-2-enoyl-ACP + H+ + NADH -> 8-methyl-decanoyl-ACP + NAD+  (cytosol)
   MetaNetX MNXR27709

43. 8-methyl-decanoyl-ACPmalonyl-[acyl-carrier-protein] C-acyltransferase (decarboxylating) (3OAS8M10), EC 2.3.1.41
   8-methyl-decanoyl-ACP + H+ + Malonyl-[acyl-carrier protein] -> 10-methyl-3-oxo-dodecanoyl-ACP + acyl carrier protein + CO2  (cytosol)
   Genes: ERR2221189.contigs.RAST.CDS.2073 and ERR2221189.contigs.RAST.CDS.2078
   MetaNetX MNXR47557

44. 10-methyl-3-oxo-dodecanoyl-ACPNADP+ oxidoreductase (3OAR10M12), EC 1.1.1.100
   10-methyl-3-oxo-dodecanoyl-ACP + H+ + NADPH <-> 10-methyl-3-hydroxy-dodecanoyl-ACP + NADP+  (cytosol)
   Genes: ERR2221189.contigs.RAST.CDS.2074 or ERR2221189.contigs.RAST.CDS.267 or ERR2221189.contigs.RAST.CDS.1249
   MetaNetX MNXR27646

45. 10-methyl-3-hydroxy-dodecanoyl-ACP hydro-lyase (3HAD10M12), EC 4.2.1.59
   10-methyl-3-hydroxy-dodecanoyl-ACP -> 10-methyl-trans-dodec-2-enoyl-ACP + H2O  (cytosol)
   MetaNetX MNXR27647

46. 10mtddec2eACP[c][e]:nad[c]P+ oxidoreductase (A-specific) (EAR10M12), EC 1.3.1.10
   10-methyl-trans-dodec-2-enoyl-ACP + H+ + NADPH -> 10-methyl-dodecanoyl-ACP + NADP+  (cytosol)
   MetaNetX MNXR27648

47. 10-methyl-dodecanoyl-ACPmalonyl-[acyl-carrier-protein] C-acyltransferase (decarboxylating) (3OAS10M12), EC 2.3.1.41
   10-methyl-dodecanoyl-ACP + H+ + Malonyl-[acyl-carrier protein] -> 12-methyl-3-oxo-tetra-decanoyl-ACP + acyl carrier protein + CO2  (cytosol)
   Genes: ERR2221189.contigs.RAST.CDS.2073 and ERR2221189.contigs.RAST.CDS.2078
   MetaNetX MNXR47558

48. 12-methyl-3-oxo-tetra-decanoyl-ACPNADP+ oxidoreductase (3OAR12M14), EC 1.1.1.100
   12-methyl-3-oxo-tetra-decanoyl-ACP + H+ + NADPH <-> 12-methyl-3-hydroxy-tetra-decanoyl-ACP + NADP+  (cytosol)
   Genes: ERR2221189.contigs.RAST.CDS.267 or ERR2221189.contigs.RAST.CDS.1249 or ERR2221189.contigs.RAST.CDS.2074
   MetaNetX MNXR27650

49. 12-methyl-3-hydroxy-tetra-decanoyl-ACP hydro-lyase (3HAD12M14), EC 4.2.1.59
   12-methyl-3-hydroxy-tetra-decanoyl-ACP -> 12-methyl-trans-tetra-dec-2-enoyl-ACP + H2O  (cytosol)
   MetaNetX MNXR27651

50. 12-methyl-trans-tetra-dec-2-enoyl-ACPNAD+ oxidoreductase (A-specific) (EAR12M14x), EC 1.3.1.9
   12-methyl-trans-tetra-dec-2-enoyl-ACP + H+ + NADH -> 12-methyl-tetra-decanoyl-ACP + NAD+  (cytosol)
   MetaNetX MNXR27711

51. 12-methyl-tetra-decanoyl-ACPmalonyl-[acyl-carrier-protein] C-acyltransferase (decarboxylating) (3OAS12M14), EC 2.3.1.41
   12-methyl-tetra-decanoyl-ACP + H+ + Malonyl-[acyl-carrier protein] -> 14-methyl-3-oxo-hexa-decanoyl-ACP + acyl carrier protein + CO2  (cytosol)
   Genes: ERR2221189.contigs.RAST.CDS.2073 and ERR2221189.contigs.RAST.CDS.2078
   MetaNetX MNXR47559

52. 14-methyl-3-oxo-hexa-decanoyl-ACPNADP+ oxidoreductase (3OAR14M16), EC 1.1.1.100
   14-methyl-3-oxo-hexa-decanoyl-ACP + H+ + NADPH <-> 14-methyl-3-hydroxy-hexa-decanoyl-ACP + NADP+  (cytosol)
   Genes: ERR2221189.contigs.RAST.CDS.2074 or ERR2221189.contigs.RAST.CDS.267 or ERR2221189.contigs.RAST.CDS.1249
   MetaNetX MNXR27654

53. 14-methyl-3-hydroxy-hexa-decanoyl-ACP hydro-lyase (3HAD14M16), EC 4.2.1.59
   14-methyl-3-hydroxy-hexa-decanoyl-ACP -> 14-methyl-trans-hexa-dec-2-enoyl-ACP + H2O  (cytosol)
   MetaNetX MNXR27655

54. 14mtpalm2eACP[c][e]:nad[c]P+ oxidoreductase (A-specific) (EAR14M16), EC 1.3.1.10
   14-methyl-trans-hexa-dec-2-enoyl-ACP + H+ + NADPH -> 14-methyl-hexa-decanoyl-ACP + NADP+  (cytosol)
   MetaNetX MNXR27656

55. 4-methyl-pentanoyl-ACPmalonyl-[acyl-carrier-protein] C-acyltransferase (decarboxylating) (3OAS4M5), EC 2.3.1.41
   4-methyl-pentanoyl-ACP + H+ + Malonyl-[acyl-carrier protein] -> 6-methyl-3-oxo-heptanoyl-ACP + acyl carrier protein + CO2  (cytosol)
   Genes: ERR2221189.contigs.RAST.CDS.2078 and ERR2221189.contigs.RAST.CDS.2073
   MetaNetX MNXR47569

56. 6-methyl-3-oxo-heptanoyl-ACPNADP+ oxidoreductase (3OAR6M7), EC 1.1.1.100
   6-methyl-3-oxo-heptanoyl-ACP + H+ + NADPH <-> 6-methyl-3-hydroxy-heptanoyl-ACP + NADP+  (cytosol)
   Genes: ERR2221189.contigs.RAST.CDS.267 or ERR2221189.contigs.RAST.CDS.1249 or ERR2221189.contigs.RAST.CDS.2074
   MetaNetX MNXR27688

57. 6-methyl-heptanoyl-ACPmalonyl-[acyl-carrier-protein] C-acyltransferase (decarboxylating) (3OAS6M7), EC 2.3.1.41
   6-methyl-heptanoyl-ACP + H+ + Malonyl-[acyl-carrier protein] -> 8-methyl-3-oxo-nonanoyl-ACP + acyl carrier protein + CO2  (cytosol)
   Genes: ERR2221189.contigs.RAST.CDS.2078 and ERR2221189.contigs.RAST.CDS.2073
   MetaNetX MNXR47570

58. 8-methyl-3-oxo-nonanoyl-ACPNADP+ oxidoreductase (3OAR8M9), EC 1.1.1.100
   8-methyl-3-oxo-nonanoyl-ACP + H+ + NADPH <-> 8-methyl-3-hydroxy-nonanoyl-ACP + NADP+  (cytosol)
   Genes: ERR2221189.contigs.RAST.CDS.1249 or ERR2221189.contigs.RAST.CDS.267 or ERR2221189.contigs.RAST.CDS.2074
   MetaNetX MNXR27692

59. 8-methyl-nonanoyl-ACPmalonyl-[acyl-carrier-protein] C-acyltransferase (decarboxylating) (3OAS8M9), EC 2.3.1.41
   8-methyl-nonanoyl-ACP + H+ + Malonyl-[acyl-carrier protein] -> 10-methyl-3-oxo-undecanoyl-ACP + acyl carrier protein + CO2  (cytosol)
   Genes: ERR2221189.contigs.RAST.CDS.2078 and ERR2221189.contigs.RAST.CDS.2073
   MetaNetX MNXR47571

60. 10-methyl-3-oxo-undecanoyl-ACPNADP+ oxidoreductase (3OAR10M11), EC 1.1.1.100
   10-methyl-3-oxo-undecanoyl-ACP + H+ + NADPH <-> 10-methyl-3-hydroxy-undecanoyl-ACP + NADP+  (cytosol)
   Genes: ERR2221189.contigs.RAST.CDS.2074 or ERR2221189.contigs.RAST.CDS.267 or ERR2221189.contigs.RAST.CDS.1249
   MetaNetX MNXR27696

61. beta-ketoacyl-ACP synthase (KAS14), EC 2.3.1.41
   Acetyl-ACP + H+ + Malonyl-[acyl-carrier protein] -> acyl carrier protein + Acetoacetyl-ACP + CO2  (cytosol)
   Genes: ERR2221189.contigs.RAST.CDS.2073 and ERR2221189.contigs.RAST.CDS.2078
   MetaNetX MNXR83172

62. 3-oxoacyl-[acyl-carrier-protein] reductase (n-C4:0) (3OAR40), EC 1.1.1.100
   Acetoacetyl-ACP + H+ + NADPH <-> (3R)-3-Hydroxyacyl-[acyl-carrier protein] + NADP+  (cytosol)
   Genes: ERR2221189.contigs.RAST.CDS.2074 or ERR2221189.contigs.RAST.CDS.1249 or ERR2221189.contigs.RAST.CDS.267
   MetaNetX MNXR74285

63. 3-hydroxyacyl-[acyl-carrier-protein] dehydratase (n-C4:0) (3HAD40), EC 4.2.1.59
   (3R)-3-Hydroxyacyl-[acyl-carrier protein] -> But-2-enoyl-[acyl-carrier protein] + H2O  (cytosol)
   MetaNetX MNXR71008

64. enoyl-[acyl-carrier-protein] reductase (NADH) (n-C4:0) (EAR40x), EC 1.3.1.9
   But-2-enoyl-[acyl-carrier protein] + H+ + NADH -> Butyryl-ACP (n-C4:0ACP) + NAD+  (cytosol)

65. 3-oxoacyl-[acyl-carrier-protein] synthase (n-C6:0) (3OAS60), EC 2.3.1.41
   Butyryl-ACP (n-C4:0ACP) + H+ + Malonyl-[acyl-carrier protein] -> 3-Oxohexanoyl-[acyl-carrier protein] + acyl carrier protein + CO2  (cytosol)
   Genes: ERR2221189.contigs.RAST.CDS.2073 and ERR2221189.contigs.RAST.CDS.2078
   MetaNetX MNXR81385

66. 3-oxoacyl-[acyl-carrier-protein] reductase (n-C6:0) (3OAR60), EC 1.1.1.100
   3-Oxohexanoyl-[acyl-carrier protein] + H+ + NADPH <-> (R)-3-Hydroxyhexanoyl-[acyl-carrier protein] + NADP+  (cytosol)
   Genes: ERR2221189.contigs.RAST.CDS.267 or ERR2221189.contigs.RAST.CDS.1249 or ERR2221189.contigs.RAST.CDS.2074
   MetaNetX MNXR68190

67. 3-hydroxyacyl-[acyl-carrier-protein] dehydratase (n-C6:0) (3HAD60), EC 4.2.1.59
   (R)-3-Hydroxyhexanoyl-[acyl-carrier protein] -> H2O + trans-Hex-2-enoyl-[acyl-carrier protein]  (cytosol)
   MetaNetX MNXR68177

68. enoyl-[acyl-carrier-protein] reductase (NADH) (n-C6:0) (EAR60x), EC 1.3.1.9
   H+ + NADH + trans-Hex-2-enoyl-[acyl-carrier protein] -> Hexanoyl-ACP (n-C6:0ACP) + NAD+  (cytosol)
   MetaNetX MNXR68780

69. 3-oxoacyl-[acyl-carrier-protein] synthase (n-C8:0) (3OAS80), EC 2.3.1.41
   H+ + Hexanoyl-ACP (n-C6:0ACP) + Malonyl-[acyl-carrier protein] -> 3-Oxooctanoyl-[acyl-carrier protein] + acyl carrier protein + CO2  (cytosol)
   Genes: ERR2221189.contigs.RAST.CDS.2078 and ERR2221189.contigs.RAST.CDS.2073
   MetaNetX MNXR81386

70. 3-oxoacyl-[acyl-carrier-protein] reductase (n-C8:0) (3OAR80), EC 1.1.1.100
   3-Oxooctanoyl-[acyl-carrier protein] + H+ + NADPH <-> (R)-3-Hydroxyoctanoyl-[acyl-carrier protein] + NADP+  (cytosol)
   Genes: ERR2221189.contigs.RAST.CDS.2074 or ERR2221189.contigs.RAST.CDS.267 or ERR2221189.contigs.RAST.CDS.1249
   MetaNetX MNXR68191

71. 3-hydroxyacyl-[acyl-carrier-protein] dehydratase (n-C8:0) (3HAD80), EC 4.2.1.59
   (R)-3-Hydroxyoctanoyl-[acyl-carrier protein] -> H2O + trans-Oct-2-enoyl-[acyl-carrier protein]  (cytosol)
   MetaNetX MNXR68178

72. enoyl-[acyl-carrier-protein] reductase (NADH) (n-C8:0) (EAR80x), EC 1.3.1.9
   H+ + NADH + trans-Oct-2-enoyl-[acyl-carrier protein] -> NAD+ + Octanoyl-ACP (n-C8:0ACP)  (cytosol)
   MetaNetX MNXR68782

73. 3-oxoacyl-[acyl-carrier-protein] synthase (n-C10:0) (3OAS100), EC 2.3.1.41
   H+ + Malonyl-[acyl-carrier protein] + Octanoyl-ACP (n-C8:0ACP) -> 3-Oxodecanoyl-[acyl-carrier protein] + acyl carrier protein + CO2  (cytosol)
   Genes: ERR2221189.contigs.RAST.CDS.2078 and ERR2221189.contigs.RAST.CDS.2073
   MetaNetX MNXR81380

74. 3-oxoacyl-[acyl-carrier-protein] reductase (n-C10:0) (3OAR100), EC 1.1.1.100
   3-Oxodecanoyl-[acyl-carrier protein] + H+ + NADPH <-> (R)-3-Hydroxydecanoyl-[acyl-carrier protein] + NADP+  (cytosol)
   Genes: ERR2221189.contigs.RAST.CDS.267 or ERR2221189.contigs.RAST.CDS.1249 or ERR2221189.contigs.RAST.CDS.2074
   MetaNetX MNXR68183

75. 3-hydroxyacyl-[acyl-carrier-protein] dehydratase (n-C10:0) (3HAD100), EC 4.2.1.59
   (R)-3-Hydroxydecanoyl-[acyl-carrier protein] -> H2O + trans-Dec-2-enoyl-[acyl-carrier protein]  (cytosol)
   MetaNetX MNXR68167

76. enoyl-[acyl-carrier-protein] reductase (NADH) (n-C10:0) (EAR100x), EC 1.3.1.9
   H+ + NADH + trans-Dec-2-enoyl-[acyl-carrier protein] -> Decanoyl-ACP (n-C10:0ACP) + NAD+  (cytosol)
   MetaNetX MNXR68768

77. 3-oxoacyl-[acyl-carrier-protein] synthase (n-C12:0) (3OAS120), EC 2.3.1.41
   Decanoyl-ACP (n-C10:0ACP) + H+ + Malonyl-[acyl-carrier protein] -> 3-Oxododecanoyl-[acyl-carrier protein] + acyl carrier protein + CO2  (cytosol)
   Genes: ERR2221189.contigs.RAST.CDS.2073 and ERR2221189.contigs.RAST.CDS.2078
   MetaNetX MNXR81381

78. 3-oxoacyl-[acyl-carrier-protein] reductase (n-C12:0) (3OAR120), EC 1.1.1.100
   3-Oxododecanoyl-[acyl-carrier protein] + H+ + NADPH <-> (R)-3-Hydroxydodecanoyl-[acyl-carrier protein] + NADP+  (cytosol)
   Genes: ERR2221189.contigs.RAST.CDS.267 or ERR2221189.contigs.RAST.CDS.1249 or ERR2221189.contigs.RAST.CDS.2074
   MetaNetX MNXR68184

79. 3-hydroxyacyl-[acyl-carrier-protein] dehydratase (n-C12:0) (3HAD120), EC 4.2.1.59
   (R)-3-Hydroxydodecanoyl-[acyl-carrier protein] -> H2O + trans-Dodec-2-enoyl-[acyl-carrier protein]  (cytosol)
   MetaNetX MNXR68168

80. enoyl-[acyl-carrier-protein] reductase (NADH) (n-C12:0) (EAR120x), EC 1.3.1.9
   H+ + NADH + trans-Dodec-2-enoyl-[acyl-carrier protein] -> Dodecanoyl-ACP (n-C12:0ACP) + NAD+  (cytosol)
   MetaNetX MNXR68770

81. 3-oxoacyl-[acyl-carrier-protein] synthase (n-C14:0) (3OAS140), EC 2.3.1.41
   Dodecanoyl-ACP (n-C12:0ACP) + H+ + Malonyl-[acyl-carrier protein] -> 3-Oxotetradecanoyl-[acyl-carrier protein] + acyl carrier protein + CO2  (cytosol)
   Genes: ERR2221189.contigs.RAST.CDS.2073 and ERR2221189.contigs.RAST.CDS.2078
   MetaNetX MNXR81382

82. 3-oxoacyl-[acyl-carrier-protein] reductase (n-C14:0) (3OAR140), EC 1.1.1.100
   3-Oxotetradecanoyl-[acyl-carrier protein] + H+ + NADPH <-> (R)-3-Hydroxytetradecanoyl-[acyl-carrier protein] + NADP+  (cytosol)
   Genes: ERR2221189.contigs.RAST.CDS.267 or ERR2221189.contigs.RAST.CDS.1249 or ERR2221189.contigs.RAST.CDS.2074
   MetaNetX MNXR68185

83. 3-hydroxyacyl-[acyl-carrier-protein] dehydratase (n-C14:0) (3HAD140), EC 4.2.1.59
   (R)-3-Hydroxytetradecanoyl-[acyl-carrier protein] -> H2O + trans-Tetradec-2-enoyl-[acyl-carrier protein]  (cytosol)
   MetaNetX MNXR68170

84. enoyl-[acyl-carrier-protein] reductase (NADH) (n-C14:0) (EAR140x), EC 1.3.1.9
   H+ + NADH + trans-Tetradec-2-enoyl-[acyl-carrier protein] -> Myristoyl-ACP (n-C14:0ACP) + NAD+  (cytosol)
   MetaNetX MNXR68773

85. 3-oxoacyl-[acyl-carrier-protein] synthase (n-C16:0) (3OAS160), EC 2.3.1.41
   H+ + Malonyl-[acyl-carrier protein] + Myristoyl-ACP (n-C14:0ACP) -> 3-Oxohexadecanoyl-[acyl-carrier protein] + acyl carrier protein + CO2  (cytosol)
   Genes: ERR2221189.contigs.RAST.CDS.2078 and ERR2221189.contigs.RAST.CDS.2073
   MetaNetX MNXR81383

86. 3-oxoacyl-[acyl-carrier-protein] reductase (n-C16:0) (3OAR160), EC 1.1.1.100
   3-Oxohexadecanoyl-[acyl-carrier protein] + H+ + NADPH <-> R-3-hydroxypalmitoyl-[acyl-carrier protein] + NADP+  (cytosol)
   Genes: ERR2221189.contigs.RAST.CDS.1249 or ERR2221189.contigs.RAST.CDS.267 or ERR2221189.contigs.RAST.CDS.2074
   MetaNetX MNXR68186

87. 3-hydroxyacyl-[acyl-carrier-protein] dehydratase (n-C16:0) (3HAD160), EC 4.2.1.59
   R-3-hydroxypalmitoyl-[acyl-carrier protein] -> H2O + trans-Hexadec-2-enoyl-[acyl-carrier protein]  (cytosol)
   MetaNetX MNXR68172

88. enoyl-[acyl-carrier-protein] reductase (NADH) (n-C16:0) (EAR160x), EC 1.3.1.9
   H+ + NADH + trans-Hexadec-2-enoyl-[acyl-carrier protein] -> NAD+ + Palmitoyl-ACP (n-C16:0ACP)  (cytosol)
   MetaNetX MNXR74372

89. 3-oxoacyl-[acyl-carrier-protein] synthase (n-C18:0) (3OAS180), EC 2.3.1.41
   H+ + Malonyl-[acyl-carrier protein] + Palmitoyl-ACP (n-C16:0ACP) -> 3-Oxooctadecanoyl-[acyl-carrier protein] + acyl carrier protein + CO2  (cytosol)
   Genes: ERR2221189.contigs.RAST.CDS.2078 and ERR2221189.contigs.RAST.CDS.2073
   MetaNetX MNXR79893

90. 3-oxoacyl-[acyl-carrier-protein] reductase (n-C18:0) (3OAR180), EC 1.1.1.100
   3-Oxooctadecanoyl-[acyl-carrier protein] + H+ + NADPH <-> (R)-3-Hydroxyoctadecanoyl-[acyl-carrier protein] + NADP+  (cytosol)
   Genes: ERR2221189.contigs.RAST.CDS.1249 or ERR2221189.contigs.RAST.CDS.267 or ERR2221189.contigs.RAST.CDS.2074
   MetaNetX MNXR27735

91. 3-hydroxyacyl-[acyl-carrier-protein] dehydratase (n-C18:0) (3HAD180), EC 4.2.1.59
   (R)-3-Hydroxyoctadecanoyl-[acyl-carrier protein] -> H2O + trans-octadec-2-enoyl-[acyl-carrier protein]  (cytosol)
   MetaNetX MNXR27736

92. enoyl-[acyl-carrier-protein] reductase (NADH) (n-C18:0) (EAR180x), EC 1.3.1.9
   H+ + NADH + trans-octadec-2-enoyl-[acyl-carrier protein] -> NAD+ + Octadecanoyl-ACP (n-C18:0ACP)  (cytosol)
   MetaNetX MNXR27738

Genes: ERR2221189.contigs.RAST.CDS.267, ERR2221189.contigs.RAST.CDS.1249, ERR2221189.contigs.RAST.CDS.2074, ERR2221189.contigs.RAST.CDS.2078, ERR2221189.contigs.RAST.CDS.2073